Chlorocyclohexane and chlorobenzene degradation - Alteromonas mediterranea U7
KEGG pathway amae00361
Organism: Alteromonas mediterranea U7 (Prokaryotes > Bacteria > other Gammaproteobacteria > Alteromonas)
Derived from the reference map by orthology, which does not show that the pathway is active here.
Class: Metabolism > Xenobiotics biodegradation and metabolism

Reactions:
  1,3,4,6-Tetrachloro-1,4-cyclohexadiene => 2,4,5-Trichloro-2,5-cyclohexadiene-1-ol. 1,3,4,6-Tetrachloro-1,4-cyclohexadiene + H2O <=> 2,4,5-Trichloro-2,5-cyclohexadiene-1-ol + Hydrochloric acid (R05369, EC 3.8.1.5). Catalysed by haloalkane dehalogenase: I876_08355.
  2,4,5-Trichloro-2,5-cyclohexadiene-1-ol => 2,5-Dichloro-2,5-cyclohexadiene-1,4-diol. 2,4,5-Trichloro-2,5-cyclohexadiene-1-ol + H2O <=> 2,5-Dichloro-2,5-cyclohexadiene-1,4-diol + Hydrochloric acid (R05370, EC 3.8.1.5). Catalysed by haloalkane dehalogenase: I876_08355.
  Chloroacetic acid => Glycolate. Chloroacetic acid + H2O <=> Glycolate + Hydrochloric acid (R05287, EC 3.8.1.2). Catalysed by 2-haloacid dehalogenase: I876_02040, I876_08225.
  beta-1,2,3,4,5,6-Hexachlorocyclohexane => beta-2,3,4,5,6-Pentachlorocyclohexanol. beta-1,2,3,4,5,6-Hexachlorocyclohexane + H2O <=> beta-2,3,4,5,6-Pentachlorocyclohexanol + Hydrochloric acid (R07669, EC 3.8.1.5). Catalysed by haloalkane dehalogenase: I876_08355.
  beta-2,3,4,5,6-Pentachlorocyclohexanol => beta-2,3,5,6-Tetrachloro-1,4-cyclohexanediol. beta-2,3,4,5,6-Pentachlorocyclohexanol + H2O <=> beta-2,3,5,6-Tetrachloro-1,4-cyclohexanediol + Hydrochloric acid (R07670, EC 3.8.1.5). Catalysed by haloalkane dehalogenase: I876_08355.
